Steroid biosynthesis in an organism or community that the file does not name
Subsystem of universe_draft (cdanielmachado/carveme), a genome-scale metabolic model of an organism or community that the file does not name. It holds 10 reactions.
The model file names no subsystems; reactions are grouped by the subsystem or pathway that their identifiers have in BiGG, VMH, KEGG or MetaCyc, so a group may be only a fragment of its pathway.

1. C-14 sterol reductase (C14STRr)
   H+ + NADPH + 4 4 dimethylcholesta 8 14 24 trienol ⇌ NADP+ + 4 4 dimethylzymosterol  (endoplasmic reticulum)

2. C s24 sterol reductase  endoplamic reticular (C24STRer), EC 1.3.1.71
   Ergosta 5 7 22 24 28 tetraen 3beta ol + H+ + NADPH ⇌ Ergosterol + NADP+  (endoplasmic reticulum)

3. Hydroxymethylglutaryl CoA reductase (ir) (HMGCOARx), EC 1.1.1.34
   2 H+ + 2 NADPH + Hydroxymethylglutaryl CoA C27H39N7O20P3S ⇌ CoA + 2 NADP+ + R Mevalonate  (peroxisome/glyoxysome)

4. Mevalonate kinase (atp) (MEVK1x), EC 2.7.1.36
   ATP + R Mevalonate ⇌ ADP + H+ + R 5 Phosphomevalonate  (peroxisome/glyoxysome)

5. Phosphomevalonate kinase (PMEVKx), EC 2.7.4.2
   ATP + R 5 Phosphomevalonate ⇌ ADP + R 5 Diphosphomevalonate  (peroxisome/glyoxysome)

6. Diphosphomevalonate decarboxylase (DPMVDx), EC 4.1.1.33
   ATP + R 5 Diphosphomevalonate ⇌ ADP + CO2 + Phosphate + Isopentenyl diphosphate  (peroxisome/glyoxysome)

7. Isopentenyl-diphosphate D-isomerase (IPDDIx), EC 5.3.3.2
   Isopentenyl diphosphate ⇌ Dimethylallyl diphosphate  (peroxisome/glyoxysome)

8. Lanosterol synthase (LNSTLSr), EC 5.4.99.7
   S Squalene 2 3 epoxide ⇌ Lanosterol  (endoplasmic reticulum)

9. Squalene mutase (cyclizing) (SQLC), EC 5.4.99.17
   Squalene ⇌ Diploptene  (cytosol)

10. Squalene mutase (cyclizing) (SQLC2), EC 4.2.1.129
   H2O + Squalene ⇌ Diplopterol  (cytosol)